Pathway: Biosynthesis of various antibiotics - Arthrobacter alpinus R3.8
KEGG pathway aaq00998
Organism: Arthrobacter alpinus R3.8 (Prokaryotes > Bacteria > Actinomycetota > Arthrobacter)
Derived from the reference map by orthology, which does not show that the pathway is active here.
Class: Metabolism > Biosynthesis of other secondary metabolites

[Reactions]
  Anthraniloyl-CoA => 2-Methylquinolin-4-ol. Anthraniloyl-CoA + 2 Malonyl-CoA <=> 2-Methylquinolin-4-ol + 3 CO2 + 3 CoA (R12049, EC 2.3.1.-). Catalysed by acyl carrier protein: AOC05_09195.
  O-Phospho-L-serine => N-[(2S)-2-Amino-2-carboxyethyl]-L-glutamate. O-Phospho-L-serine + L-Glutamate <=> N-[(2S)-2-Amino-2-carboxyethyl]-L-glutamate + Orthophosphate (R11705, EC 2.5.1.140). Catalysed by N-(2-amino-2-carboxyethyl)-L-glutamate synthase: AOC05_05645.
